Purine metabolism in an organism or community that the file does not name
Subsystem of SRR9220471.asm1 (Gibbons-Lab/2021_microbiome_course_data), a genome-scale metabolic model of an organism or community that the file does not name. It holds 12 reactions and 8 genes.
The model file names no subsystems; reactions are grouped by the subsystem or pathway that their identifiers have in BiGG, VMH, KEGG or MetaCyc, so a group may be only a fragment of its pathway.

1. DGTP:pyruvate 2-O-phosphotransferase, cytosol (AGPOP), EC 2.7.1.40
   DGDP + H+ + Phosphoenolpyruvate -> DGTP + Pyruvate  (cytosol)
   Genes: k141_21_331

2. ANTDR
   ATP + Reduced FMN -> DATP + FMN C17H19N4O9P + H2O  (cytosol)
   Genes: k141_15_252

3. AP3S
   ADP + ATP + 4 H+ -> P1,P3-Bis(5-adenosyl) triphosphate + Diphosphate  (cytosol)
   Genes: k141_19_421

4. TPHAP
   H2O + P1,P3-Bis(5-adenosyl) triphosphate -> ADP + AMP + 5 H+  (cytosol)

5. ATAH_1
   Allantoate + H2O <-> (-)-Ureidoglycolate + Urea  (cytosol)

6. Deoxyguanosine kinase (DGNSK), EC 2.7.1.113, 2.7.1.145, 2.7.1.74
   ATP + Deoxyguanosine -> ADP + DGMP + H+  (cytosol)
   Genes: k141_21_487

7. GDPDPKE
   ATP + GTP + 6 H+ -> AMP + PppGpp  (cytosol)
   Genes: k141_15_35 or k141_15_65

8. GDTPR
   H2O + PppGpp -> 8 H+ + Phosphate + Guanosine 3',5'-bis(diphosphate)  (cytosol)
   Genes: k141_15_65 or k141_21_362

9. PPGPPDPE
   H2O + PppGpp -> GTP + 7 H+ + Diphosphate  (cytosol)
   Genes: k141_15_35

10. Ribosylpyrimidine nucleosidase (GNNUC), EC 3.2.2.1, 3.2.2.8
   Guanosine + H2O -> Guanine + D-Ribose  (cytosol)
   Genes: k141_21_510

11. RNTR2_2
   Reduced FMN + GTP -> DGTP + FMN C17H19N4O9P + H2O  (cytosol)
   Genes: k141_15_252

12. DATP:pyruvate O2-phosphotransferase Purine metabolism EC:2.7.1.40 (r0280)
   DADP + H+ + Phosphoenolpyruvate -> DATP + Pyruvate  (cytosol)
   Genes: k141_21_331

Genes: k141_21_331, k141_15_252, k141_19_421, k141_21_487, k141_15_35, k141_15_65, k141_21_362, k141_21_510